AGORA2 Escherichia coli 93 0624: Tryptophan metabolism
Organism: Escherichia coli 93 0624
18 reactions and 26 genes.

1. 5-Hydroxy-L-Tryptophan Decarboxy-Lyase, EC 4.1.1.28
   5-hydroxy-L-tryptophan + H+ -> CO2 + Serotonin  (cytosol)
   Genes: EC930624_RS01505 or WP_001005579.1

2. 5-Hydroxykynurenamine Decarboxy-Lyase, EC 4.1.1.28
   5-hydroxykynurenine + H+ -> 5-Hydroxykynurenamine + CO2  (cytosol)
   Genes: WP_001005579.1 or EC930624_RS01505

3. Acetyl Coenzyme A C-Acetyltransferase, EC 2.3.1.9
   2 Acetyl-CoA <-> Acetoacetyl-CoA + CoA  (cytosol)
   Genes: (WP_000531908.1 or WP_000438743.1 or EC930624_RS16225 or EC930624_RS07715) or (WP_000656022.1 or EC930624_RS04410 or EC930624_RS07715 or EC930624_RS16225)

4. anthranilate synthase, EC 4.1.3.27
   chorismate + L-glutamine -> anthranilate + L-glutamate + H+ + Pyruvate  (cytosol)
   Genes: 869680.4.1399_1.peg or 869680.4.1400_2_5.peg

5. anthranilate phosphoribosyltransferase, EC 2.4.2.18
   anthranilate + 5-Phospho-alpha-D-ribose 1-diphosphate -> Diphosphate + N-(5-Phospho-D-ribosyl)anthranilate  (cytosol)
   Genes: 869680.4.1400_2_5.peg

6. phosphoribosylanthranilate isomerase, EC 5.3.1.24
   N-(5-Phospho-D-ribosyl)anthranilate <-> 1-(2-Carboxyphenylamino)-1-deoxy-D-ribulose 5-phosphate  (cytosol)
   Genes: 869680.4.1401_9_6.peg

7. indole-3-glycerol-phosphate synthase, EC 4.1.1.48
   1-(2-Carboxyphenylamino)-1-deoxy-D-ribulose 5-phosphate + H+ -> C-(3-Indolyl)-glycerol 3-phosphate + CO2 + H2O  (cytosol)
   Genes: 869680.4.1401_9_6.peg

8. tryptophan synthase (indoleglycerol phosphate), EC 4.2.1.20
   C-(3-Indolyl)-glycerol 3-phosphate + L-serine -> Glyceraldehyde 3-phosphate + H2O + L-tryptophan  (cytosol)
   Genes: 869680.4.1402_11.peg or 869680.4.1403_10.peg

9. (1S,2R)-1-C-(indol-3-yl)glycerol 3-phosphate, EC 4.2.1.20
   C-(3-Indolyl)-glycerol 3-phosphate <-> Glyceraldehyde 3-phosphate + Indole  (cytosol)
   Genes: (EC930624_RS18120 and EC930624_RS18125) or EC930624_RS03310

10. tryptophan synthase (indole), EC 4.2.1.122, 4.2.1.20
   Indole + L-serine -> H2O + L-tryptophan  (cytosol)
   Genes: (EC930624_RS18120 and EC930624_RS18125) or EC930624_RS03310

11. L-Tryptophan Decarboxy-Lyase, EC 4.1.1.28
   H+ + L-tryptophan -> CO2 + Tryptamine  (cytosol)
   Genes: EC930624_RS01505 or WP_001005579.1

12. Tryptophan 2-monooxygenase, EC 1.13.12.3
   O2 + L-tryptophan -> CO2 + H2O + Indole-3-acetamide  (cytosol)

13. Tryptophanase (L-tryptophan) irreversible
   H2O + L-tryptophan -> Indole + Ammonium + Pyruvate  (cytosol)

14. anthranilate synthase 2, EC 4.1.3.27
   chorismate + Ammonium -> anthranilate + H2O + H+ + Pyruvate  (cytosol)
   Genes: (EC930624_RS18140 and EC930624_RS18135) or (WP_000052205.1 or EC930624_RS03140)

15. 5-(2-Formylethyl)-4,6-dihydroxypicolinate: NADP+ Oxidoreductase
   5-(beta-Formylethyl)-4,6-dihydroxypicolinate + H2O + NADP+ <-> 5-(beta-Carboxyethyl)-4,6-dihydroxypicolinate + 2 H+ + NADPH  (cytosol)
   Genes: WP_001289165.1 or EC930624_RS12215 or WP_000799956.1

16. 5-(2-Formylethyl)-4,6-dihydroxypicolinate: NAD+ Oxidoreductase
   5-(beta-Formylethyl)-4,6-dihydroxypicolinate + H2O + NAD+ <-> 5-(beta-Carboxyethyl)-4,6-dihydroxypicolinate + 2 H+ + NADH  (cytosol)
   Genes: EC930624_RS12215 or WP_001289165.1 or WP_000799956.1

17. Catalase, EC 1.11.1.6
   2 3-hydroxyanthranilate + 4 O2 -> Cinnavalininate + 2 Hydrogen peroxide + 4 H+ + 2 superoxide  (cytosol)
   Genes: EC930624_RS01440 or EC930624_RS00950

18. Picolinic Acid Decarboxylase, EC 4.1.1.45
   cis,cis-2-amino-3-(3-oxoprop-1-enyl)but-2-enedioate + H+ -> 2-aminomuconate 6-semialdehyde(1-) + CO2  (cytosol)
   Genes: WP_001369010.1

Genes: EC930624_RS01505, WP_001005579.1, WP_000531908.1, WP_000438743.1, EC930624_RS16225, EC930624_RS07715, WP_000656022.1, EC930624_RS04410, 869680.4.1400_2_5.peg, 869680.4.1399_1.peg, EC930624_RS18140, EC930624_RS18135, WP_000052205.1, EC930624_RS03140, WP_001289165.1, EC930624_RS12215, WP_000799956.1, EC930624_RS01440, EC930624_RS00950, 869680.4.1401_9_6.peg, WP_001369010.1, 869680.4.1402_11.peg, 869680.4.1403_10.peg, EC930624_RS18120, EC930624_RS18125, EC930624_RS03310